# Biosynthesis of secondary metabolites - Lactobacillus sp. wkB8
KEGG pathway law01110
Organism: Lactobacillus sp. wkB8 (Prokaryotes > Bacteria > Bacilli > Lactobacillus)
Genes are placed on KEGG's reference pathway by orthology. The organism may not use every step.
Only part of this genome's gene assignments is listed here.
Class: Pathway map

[C10-C20 isoprenoid biosynthesis, bacteria (module M00364, complete in this genome)]
(1) Dimethylallyl diphosphate + Isopentenyl diphosphate <=> Geranyl diphosphate. Dimethylallyl diphosphate + Isopentenyl diphosphate <=> Diphosphate + Geranyl diphosphate (R01658, EC 2.5.1.1). Catalysed by geranylgeranyl diphosphate synthase, type II: LACWKB8_1154.
(2) Geranyl diphosphate + Isopentenyl diphosphate <=> trans,trans-Farnesyl diphosphate. Geranyl diphosphate + Isopentenyl diphosphate <=> Diphosphate + trans,trans-Farnesyl diphosphate (R02003, EC 2.5.1.10). Catalysed by geranylgeranyl diphosphate synthase, type II: LACWKB8_1154.
(3) trans,trans-Farnesyl diphosphate + Isopentenyl diphosphate <=> Geranylgeranyl diphosphate. trans,trans-Farnesyl diphosphate + Isopentenyl diphosphate <=> Diphosphate + Geranylgeranyl diphosphate (R02061, EC 2.5.1.29). Catalysed by geranylgeranyl diphosphate synthase, type II: LACWKB8_1154.

[Riboflavin biosynthesis, plants and bacteria, GTP => riboflavin/FMN/FAD (module M00125, partly present)]
(1) GTP <=> 2,5-Diamino-6-(5-phospho-D-ribosylamino)pyrimidin-4(3H)-one. GTP + 4 H2O <=> Formate + 2,5-Diamino-6-(5-phospho-D-ribosylamino)pyrimidin-4(3H)-one + 2 Orthophosphate (R00425, EC 3.5.4.25). Catalysed by 3,4-dihydroxy 2-butanone 4-phosphate synthase / GTP cyclohydrolase II: LACWKB8_0321.
(2) 2,5-Diamino-6-(5-phospho-D-ribosylamino)pyrimidin-4(3H)-one <=> 5-Amino-6-(5'-phosphoribosylamino)uracil. 2,5-Diamino-6-(5-phospho-D-ribosylamino)pyrimidin-4(3H)-one + H2O <=> 5-Amino-6-(5'-phosphoribosylamino)uracil + Ammonia (R03459, EC 3.5.4.26). Catalysed by diaminohydroxyphosphoribosylaminopyrimidine deaminase / 5-amino-6-(5-phosphoribosylamino)uracil reductase: LACWKB8_0319.
(3) 5-Amino-6-(5'-phosphoribosylamino)uracil <=> 5-Amino-6-(5'-phospho-D-ribitylamino)uracil. 5-Amino-6-(5'-phospho-D-ribitylamino)uracil + NADP+ <=> 5-Amino-6-(5'-phosphoribosylamino)uracil + NADPH + H+ (R03458, EC 1.1.1.193). Catalysed by diaminohydroxyphosphoribosylaminopyrimidine deaminase / 5-amino-6-(5-phosphoribosylamino)uracil reductase: LACWKB8_0319.
(4) 5-Amino-6-(5'-phospho-D-ribitylamino)uracil <=> 5-Amino-6-(1-D-ribitylamino)uracil. Reaction R07280.
(5) New starting compound: D-Ribulose 5-phosphate <=> L-3,4-Dihydroxybutan-2-one 4-phosphate. D-Ribulose 5-phosphate <=> L-3,4-Dihydroxybutan-2-one 4-phosphate + Formate (R07281, EC 4.1.99.12). Catalysed by 3,4-dihydroxy 2-butanone 4-phosphate synthase / GTP cyclohydrolase II: LACWKB8_0321.
(6) 5-Amino-6-(1-D-ribitylamino)uracil + L-3,4-Dihydroxybutan-2-one 4-phosphate <=> 6,7-Dimethyl-8-(D-ribityl)lumazine. 5-Amino-6-(1-D-ribitylamino)uracil + L-3,4-Dihydroxybutan-2-one 4-phosphate <=> 6,7-Dimethyl-8-(D-ribityl)lumazine + 2 H2O + Orthophosphate (R04457, EC 2.5.1.78). Catalysed by 6,7-dimethyl-8-ribityllumazine synthase: LACWKB8_0322.
(7) 6,7-Dimethyl-8-(D-ribityl)lumazine <=> Riboflavin. 2 6,7-Dimethyl-8-(D-ribityl)lumazine <=> Riboflavin + 5-Amino-6-(1-D-ribitylamino)uracil (R00066, EC 2.5.1.9). Catalysed by riboflavin synthase: LACWKB8_0320.
(8) Riboflavin <=> FMN. ATP + Riboflavin <=> ADP + FMN (R00549, EC 2.7.1.26). Catalysed by riboflavin kinase / FMN adenylyltransferase: LACWKB8_1078.
(9) FMN <=> FAD. ATP + FMN <=> Diphosphate + FAD (R00161, EC 2.7.7.2). Catalysed by riboflavin kinase / FMN adenylyltransferase: LACWKB8_1078.

[Lysine biosynthesis, DAP aminotransferase pathway, aspartate => lysine (module M00527, partly present)]
(1) L-Aspartate <=> 4-Phospho-L-aspartate. ATP + L-Aspartate <=> ADP + 4-Phospho-L-aspartate (R00480, EC 2.7.2.4). Catalysed by aspartate kinase: LACWKB8_1766.
(2) 4-Phospho-L-aspartate <=> L-Aspartate 4-semialdehyde. L-Aspartate 4-semialdehyde + Orthophosphate + NADP+ <=> 4-Phospho-L-aspartate + NADPH + H+ (R02291, EC 1.2.1.11). Catalysed by aspartate-semialdehyde dehydrogenase: LACWKB8_1759.
(3) L-Aspartate 4-semialdehyde <=> (2S,4S)-4-Hydroxy-2,3,4,5-tetrahydrodipicolinate. L-Aspartate 4-semialdehyde + Pyruvate <=> (2S,4S)-4-Hydroxy-2,3,4,5-tetrahydrodipicolinate + H2O (R10147, EC 4.3.3.7). Catalysed by 4-hydroxy-tetrahydrodipicolinate synthase: LACWKB8_0059, LACWKB8_1762.
(4) (2S,4S)-4-Hydroxy-2,3,4,5-tetrahydrodipicolinate <=> 2,3,4,5-Tetrahydrodipicolinate. 2,3,4,5-Tetrahydrodipicolinate + NAD+ + H2O <=> (2S,4S)-4-Hydroxy-2,3,4,5-tetrahydrodipicolinate + NADH + H+ (R04198, EC 1.17.1.8). Catalysed by 4-hydroxy-tetrahydrodipicolinate reductase: LACWKB8_1761. Alternatively: 2,3,4,5-Tetrahydrodipicolinate + NADP+ + H2O <=> (2S,4S)-4-Hydroxy-2,3,4,5-tetrahydrodipicolinate + NADPH + H+ (R04199, EC 1.17.1.8). Catalysed by 4-hydroxy-tetrahydrodipicolinate reductase: LACWKB8_1761.
(5) 2,3,4,5-Tetrahydrodipicolinate <=> LL-2,6-Diaminoheptanedioate. Reaction R07613.
(6) LL-2,6-Diaminoheptanedioate <=> meso-2,6-Diaminoheptanedioate (R02735, EC 5.1.1.7). Catalysed by diaminopimelate epimerase: LACWKB8_1767.
(7) meso-2,6-Diaminoheptanedioate <=> L-Lysine. meso-2,6-Diaminoheptanedioate <=> L-Lysine + CO2 (R00451, EC 4.1.1.20). Catalysed by diaminopimelate decarboxylase: LACWKB8_1765.

[C5 isoprenoid biosynthesis, mevalonate pathway (module M00095, partly present)]
(1) Acetyl-CoA <=> Acetoacetyl-CoA. 2 Acetyl-CoA <=> CoA + Acetoacetyl-CoA (R00238, EC 2.3.1.9). Catalysed by acetyl-CoA C-acetyltransferase: LACWKB8_0614.
(2) Acetoacetyl-CoA + Acetyl-CoA <=> (S)-3-Hydroxy-3-methylglutaryl-CoA. (S)-3-Hydroxy-3-methylglutaryl-CoA + CoA <=> Acetyl-CoA + H2O + Acetoacetyl-CoA (R01978, EC 2.3.3.10). Catalysed by hydroxymethylglutaryl-CoA synthase: LACWKB8_0616.
(3) (S)-3-Hydroxy-3-methylglutaryl-CoA <=> (R)-Mevalonate. Reaction R02082.
(4) (R)-Mevalonate <=> (R)-5-Phosphomevalonate. ATP + (R)-Mevalonate <=> ADP + (R)-5-Phosphomevalonate (R02245, EC 2.7.1.36). Catalysed by mevalonate kinase: LACWKB8_0956.
(5) (R)-5-Phosphomevalonate <=> (R)-5-Diphosphomevalonate. ATP + (R)-5-Phosphomevalonate <=> ADP + (R)-5-Diphosphomevalonate (R03245, EC 2.7.4.2). Catalysed by phosphomevalonate kinase: LACWKB8_0958.
(6) (R)-5-Diphosphomevalonate <=> Isopentenyl diphosphate. ATP + (R)-5-Diphosphomevalonate <=> ADP + Orthophosphate + Isopentenyl diphosphate + CO2 (R01121, EC 4.1.1.33). Catalysed by diphosphomevalonate decarboxylase: LACWKB8_0957.
(7) Isopentenyl diphosphate <=> Dimethylallyl diphosphate (R01123, EC 5.3.3.2). Catalysed by isopentenyl-diphosphate Delta-isomerase: LACWKB8_0959.

[Further reactions]
(S)-3-Hydroxy-3-methylglutaryl-CoA <=> (R)-Mevalonate. (R)-Mevalonate + CoA + 2 NAD+ <=> (S)-3-Hydroxy-3-methylglutaryl-CoA + 2 NADH + 2 H+ (R02081, EC 1.1.1.88). Catalysed by hydroxymethylglutaryl-CoA reductase: LACWKB8_0615.
3-Methyl-2-oxobutanoic acid <=> L-Valine. L-Valine + 2-Oxoglutarate <=> 3-Methyl-2-oxobutanoic acid + L-Glutamate (R01214, EC 2.6.1.42). Catalysed by branched-chain amino acid aminotransferase: LACWKB8_1790.
(S)-3-Methyl-2-oxopentanoic acid <=> L-Isoleucine. L-Isoleucine + 2-Oxoglutarate <=> (S)-3-Methyl-2-oxopentanoic acid + L-Glutamate (R02199, EC 2.6.1.42). Catalysed by branched-chain amino acid aminotransferase: LACWKB8_1790.
Hydroxypyruvate <=> D-Glycerate. D-Glycerate + NAD+ <=> Hydroxypyruvate + NADH + H+ (R01388, EC 1.1.1.29). Catalysed by glycerate dehydrogenase: LACWKB8_0421.
1,4-Dihydroxy-2-naphthoate + all-trans-Polyprenyl diphosphate <=> Demethylmenaquinol. all-trans-Polyprenyl diphosphate + 1,4-Dihydroxy-2-naphthoate <=> Demethylmenaquinol + Diphosphate + CO2 (R10757, EC 2.5.1.74). Catalysed by 1,4-dihydroxy-2-naphthoate polyprenyltransferase: LACWKB8_0227.
D-Fructose 6-phosphate <=> D-Mannose 6-phosphate. D-Mannose 6-phosphate <=> D-Fructose 6-phosphate (R00772, EC 5.3.1.8). Catalysed by mannose-6-phosphate isomerase: LACWKB8_0750.
D-Glyceraldehyde 3-phosphate + Pyruvate <=> 1-Deoxy-D-xylulose 5-phosphate. Pyruvate + D-Glyceraldehyde 3-phosphate <=> 1-Deoxy-D-xylulose 5-phosphate + CO2 (R05636, EC 2.2.1.7). Catalysed by 1-deoxy-D-xylulose-5-phosphate synthase: LACWKB8_0084.
L-Methionine <=> S-Adenosyl-L-methionine. Orthophosphate + Diphosphate + S-Adenosyl-L-methionine <=> ATP + L-Methionine + H2O (R00177, EC 2.5.1.6). Catalysed by S-adenosylmethionine synthetase: LACWKB8_1254.
3-Dehydroquinate <=> 3-Dehydroshikimate. 3-Dehydroquinate <=> 3-Dehydroshikimate + H2O (R03084, EC 4.2.1.10). Catalysed by 3-dehydroquinate dehydratase I: LACWKB8_0118.
Ammonia <=> L-Glutamine. ATP + L-Glutamate + Ammonia <=> ADP + Orthophosphate + L-Glutamine (R00253, EC 6.3.1.2). Catalysed by glutamine synthetase: LACWKB8_1181.
L-Glutamine <=> Carbamoyl phosphate. 2 ATP + L-Glutamine + HCO3- + H2O <=> 2 ADP + Orthophosphate + L-Glutamate + Carbamoyl phosphate (R00575, EC 6.3.5.5). Catalysed by carbamoyl-phosphate synthase large subunit: LACWKB8_0937, LACWKB8_1172; carbamoyl-phosphate synthase small subunit: LACWKB8_0938, LACWKB8_1173.
trans,trans-Farnesyl diphosphate <=> di-trans,poly-cis-Undecaprenyl diphosphate. trans,trans-Farnesyl diphosphate + 8 Isopentenyl diphosphate <=> di-trans,poly-cis-Undecaprenyl diphosphate + 8 Diphosphate (R06447, EC 2.5.1.31). Catalysed by undecaprenyl diphosphate synthase: LACWKB8_1090.
Acyl-carrier protein + Malonyl-CoA <=> Malonyl-[acyl-carrier protein]. Malonyl-CoA + Acyl-carrier protein <=> CoA + Malonyl-[acyl-carrier protein] (R01626, EC 2.3.1.39). Catalysed by [acyl-carrier-protein] S-malonyltransferase: LACWKB8_1478.
Acetyl-CoA <=> Malonyl-CoA. ATP + Acetyl-CoA + HCO3- <=> ADP + Orthophosphate + Malonyl-CoA (R00742, EC 6.4.1.2). Catalysed by acetyl-CoA carboxylase, biotin carboxylase subunit: LACWKB8_1473; acetyl-CoA carboxylase carboxyl transferase subunit alpha: LACWKB8_1471; acetyl-CoA carboxylase carboxyl transferase subunit beta: LACWKB8_1472; acetyl-CoA carboxylase biotin carboxyl carrier protein: LACWKB8_1475.
Malonyl-CoA <=> Dodecanoyl-[acyl-carrier protein]. Malonyl-CoA + Acetyl-CoA <=> Dodecanoyl-[acyl-carrier protein] (R11671). Catalysed by 3-oxoacyl-[acyl-carrier protein] reductase: LACWKB8_0315, LACWKB8_0645, LACWKB8_0788, LACWKB8_1477; [acyl-carrier-protein] S-malonyltransferase: LACWKB8_1478.
Phosphoenolpyruvate + Glycerone <=> Pyruvate + Glycerone phosphate (R01012, EC 2.7.1.121). Catalysed by phosphoenolpyruvate---glycerone phosphotransferase subunit DhaK: LACWKB8_1034.
Pyruvate <=> Phosphoenolpyruvate. ATP + Pyruvate <=> ADP + Phosphoenolpyruvate (R00200, EC 2.7.1.40). Catalysed by pyruvate kinase: LACWKB8_0893.
Dimethylallyl diphosphate <=> tRNA containing 6-isopentenyladenosine. Dimethylallyl diphosphate + tRNA adenine <=> Diphosphate + tRNA containing 6-isopentenyladenosine (R01122, EC 2.5.1.75). Catalysed by tRNA dimethylallyltransferase: LACWKB8_1183.
Menaquinone <=> Menaquinol. Menaquinone + H+ + NADH <=> Menaquinol + NAD+ (R02964, EC 1.6.5.2). Catalysed by NAD(P)H dehydrogenase (quinone): LACWKB8_1678.
Phylloquinol <=> Phylloquinone. Phylloquinone + NADH + H+ <=> Phylloquinol + NAD+ (R03816, EC 1.6.5.2). Catalysed by NAD(P)H dehydrogenase (quinone): LACWKB8_1678.
(S)-2-Acetolactate <=> (R)-Acetoin. (S)-2-Acetolactate <=> (R)-Acetoin + CO2 (R02948, EC 4.1.1.5). Catalysed by acetolactate decarboxylase: LACWKB8_1453.
3-Phospho-D-glycerate <=> 3-Phospho-D-glyceroyl phosphate. ATP + 3-Phospho-D-glycerate <=> ADP + 3-Phospho-D-glyceroyl phosphate (R01512, EC 2.7.2.3). Catalysed by phosphoglycerate kinase: LACWKB8_0691.
3-Phospho-D-glycerate <=> 3-Phosphonooxypyruvate. 3-Phospho-D-glycerate + NAD+ <=> 3-Phosphonooxypyruvate + NADH + H+ (R01513, EC 1.1.1.95). Catalysed by D-3-phosphoglycerate dehydrogenase / 2-oxoglutarate reductase: LACWKB8_0314.
L-Cystathionine <=> L-Homocysteine. L-Cystathionine + H2O <=> L-Homocysteine + Ammonia + Pyruvate (R01286, EC 4.4.1.13). Catalysed by cysteine-S-conjugate beta-lyase: LACWKB8_1783.
2-Oxo-5-methylthiopentanoic acid <=> Homomethionine. 2-Oxo-5-methylthiopentanoic acid + L-Amino acid <=> Homomethionine + 2-Oxo acid (R08622, EC 2.6.1.-). Catalysed by branched-chain amino acid aminotransferase: LACWKB8_1790.
2-Phospho-D-glycerate <=> Phosphoenolpyruvate. 2-Phospho-D-glycerate <=> Phosphoenolpyruvate + H2O (R00658, EC 4.2.1.11). Catalysed by enolase 1/2/3: LACWKB8_1059.
2-Phospho-D-glycerate <=> 3-Phospho-D-glycerate (R01518, EC 5.4.2.11). Catalysed by 2,3-bisphosphoglycerate-dependent phosphoglycerate mutase: LACWKB8_1344, LACWKB8_1594.
Ammonia <=> L-Glutamine. L-Glutamine + H2O <=> L-Glutamate + Ammonia (R00256, EC 6.3.5.5). Catalysed by carbamoyl-phosphate synthase large subunit: LACWKB8_0937, LACWKB8_1172; carbamoyl-phosphate synthase small subunit: LACWKB8_0938, LACWKB8_1173.
L-Proline <=> (S)-1-Pyrroline-5-carboxylate. L-Proline + NAD+ <=> (S)-1-Pyrroline-5-carboxylate + NADH + H+ (R01248, EC 1.5.1.2). Catalysed by pyrroline-5-carboxylate reductase: LACWKB8_0093.
L-Proline <=> (S)-1-Pyrroline-5-carboxylate. L-Proline + NADP+ <=> (S)-1-Pyrroline-5-carboxylate + NADPH + H+ (R01251, EC 1.5.1.2). Catalysed by pyrroline-5-carboxylate reductase: LACWKB8_0093.
ATP + Glycerol <=> ADP + sn-Glycerol 3-phosphate (R00847, EC 2.7.1.30). Catalysed by glycerol kinase: LACWKB8_0748, LACWKB8_1726, LACWKB8_1731.
Phosphatidate <=> CDP-diacylglycerol. CTP + Phosphatidate <=> Diphosphate + CDP-diacylglycerol (R01799, EC 2.7.7.41). Catalysed by phosphatidate cytidylyltransferase: LACWKB8_1089.
Phosphatidate <=> 1-Acyl-sn-glycerol 3-phosphate. Phosphatidate + CoA <=> 1-Acyl-sn-glycerol 3-phosphate + Acyl-CoA (R02241, EC 2.3.1.51). Catalysed by 1-acyl-sn-glycerol-3-phosphate acyltransferase: LACWKB8_1101.
1,2-Diacyl-sn-glycerol <=> Phosphatidate. ATP + 1,2-Diacyl-sn-glycerol <=> ADP + Phosphatidate (R02240, EC 2.7.1.107). Catalysed by diacylglycerol kinase (ATP): LACWKB8_0568.
sn-Glycerol 3-phosphate <=> Glycerone phosphate. sn-Glycerol 3-phosphate + NAD+ <=> Glycerone phosphate + NADH + H+ (R00842, EC 1.1.1.94). Catalysed by glycerol-3-phosphate dehydrogenase (NAD(P)+): LACWKB8_0665.
sn-Glycerol 3-phosphate <=> Glycerone phosphate. sn-Glycerol 3-phosphate + NADP+ <=> Glycerone phosphate + NADPH + H+ (R00844, EC 1.1.1.94). Catalysed by glycerol-3-phosphate dehydrogenase (NAD(P)+): LACWKB8_0665.
sn-Glycerol 3-phosphate <=> Glycerone phosphate. sn-Glycerol 3-phosphate + Oxygen <=> Glycerone phosphate + Hydrogen peroxide (R00846, EC 1.1.3.21). Catalysed by alpha-glycerophosphate oxidase: LACWKB8_0749.
sn-Glycerol 3-phosphate <=> 1-Acyl-sn-glycerol 3-phosphate. Acyl phosphate + sn-Glycerol 3-phosphate <=> 1-Acyl-sn-glycerol 3-phosphate + Orthophosphate (R12241, EC 2.3.1.275). Catalysed by acyl phosphate:glycerol-3-phosphate acyltransferase: LACWKB8_0921, LACWKB8_1539.
D-Ribulose 5-phosphate <=> D-Xylulose 5-phosphate (R01529, EC 5.1.3.1). Catalysed by ribulose-phosphate 3-epimerase: LACWKB8_0786, LACWKB8_1141.
D-Fructose 6-phosphate <=> D-Fructose 1,6-bisphosphate. ATP + D-Fructose 6-phosphate <=> ADP + D-Fructose 1,6-bisphosphate (R00756, EC 2.7.1.11). Catalysed by 6-phosphofructokinase 1: LACWKB8_0892.
D-Fructose 1,6-bisphosphate <=> Glycerone phosphate + D-Glyceraldehyde 3-phosphate (R01068, EC 4.1.2.13). Catalysed by fructose-bisphosphate aldolase, class II: LACWKB8_1241, LACWKB8_1630.
D-Glyceraldehyde 3-phosphate <=> Glycerone phosphate (R01015, EC 5.3.1.1). Catalysed by triosephosphate isomerase (TIM): LACWKB8_0692, LACWKB8_1629.
D-Glyceraldehyde 3-phosphate <=> 3-Phospho-D-glyceroyl phosphate. D-Glyceraldehyde 3-phosphate + Orthophosphate + NAD+ <=> 3-Phospho-D-glyceroyl phosphate + NADH + H+ (R01061, EC 1.2.1.12). Catalysed by glyceraldehyde 3-phosphate dehydrogenase (phosphorylating): LACWKB8_0690, LACWKB8_1745.
D-Glyceraldehyde 3-phosphate + D-Fructose 6-phosphate <=> D-Erythrose 4-phosphate + D-Xylulose 5-phosphate. D-Fructose 6-phosphate + D-Glyceraldehyde 3-phosphate <=> D-Erythrose 4-phosphate + D-Xylulose 5-phosphate (R01067, EC 2.2.1.1). Catalysed by transketolase: LACWKB8_1460, LACWKB8_1724, LACWKB8_1725, LACWKB8_1788.
D-Glyceraldehyde 3-phosphate + Sedoheptulose 7-phosphate <=> D-Xylulose 5-phosphate + D-Ribose 5-phosphate. Sedoheptulose 7-phosphate + D-Glyceraldehyde 3-phosphate <=> D-Ribose 5-phosphate + D-Xylulose 5-phosphate (R01641, EC 2.2.1.1). Catalysed by transketolase: LACWKB8_1460, LACWKB8_1724, LACWKB8_1725, LACWKB8_1788.
D-Ribose 5-phosphate <=> 5-Phospho-alpha-D-ribose 1-diphosphate. ATP + D-Ribose 5-phosphate <=> AMP + 5-Phospho-alpha-D-ribose 1-diphosphate (R01049, EC 2.7.6.1). Catalysed by ribose-phosphate pyrophosphokinase: LACWKB8_0185, LACWKB8_1491.
D-Ribose 5-phosphate <=> D-Ribulose 5-phosphate (R01056, EC 5.3.1.6). Catalysed by ribose 5-phosphate isomerase A: LACWKB8_0535.
D-Glyceraldehyde 3-phosphate + Sedoheptulose 7-phosphate <=> D-Erythrose 4-phosphate + D-Fructose 6-phosphate. Sedoheptulose 7-phosphate + D-Glyceraldehyde 3-phosphate <=> D-Erythrose 4-phosphate + D-Fructose 6-phosphate (R08575, EC 2.2.1.2). Catalysed by transaldolase: LACWKB8_1709.
2,3,4,5-Tetrahydrodipicolinate <=> N-Acetyl-L-2-amino-6-oxopimelate. 2,3,4,5-Tetrahydrodipicolinate + Acetyl-CoA + H2O <=> N-Acetyl-L-2-amino-6-oxopimelate + CoA (R04364, EC 2.3.1.89). Catalysed by tetrahydrodipicolinate N-acetyltransferase: LACWKB8_1764.
(S)-Malate <=> Fumarate. (S)-Malate <=> Fumarate + H2O (R01082, EC 4.2.1.2). Catalysed by fumarate hydratase, class II: LACWKB8_1020.
D-Glucose 1-phosphate <=> alpha-D-Glucose 6-phosphate (R00959, EC 5.4.2.2). Catalysed by phosphoglucomutase: LACWKB8_0667.
alpha-D-Glucose 6-phosphate <=> beta-D-Glucose 6-phosphate (R02739, EC 5.3.1.9). Catalysed by glucose-6-phosphate isomerase: LACWKB8_0757.
beta-D-Glucose 6-phosphate <=> D-Glucono-1,5-lactone 6-phosphate. beta-D-Glucose 6-phosphate + NADP+ <=> D-Glucono-1,5-lactone 6-phosphate + NADPH + H+ (R02736, EC 1.1.1.363, 1.1.1.49). Catalysed by glucose-6-phosphate 1-dehydrogenase: LACWKB8_1275.
D-Glucono-1,5-lactone 6-phosphate <=> 6-Phospho-D-gluconate. D-Glucono-1,5-lactone 6-phosphate + H2O <=> 6-Phospho-D-gluconate (R02035, EC 3.1.1.31). Catalysed by 6-phosphogluconolactonase: LACWKB8_0638.
6-Phospho-D-gluconate <=> D-Ribulose 5-phosphate. 6-Phospho-D-gluconate + NADP+ <=> D-Ribulose 5-phosphate + CO2 + NADPH + H+ (R01528, EC 1.1.1.44). Catalysed by 6-phosphogluconate dehydrogenase: LACWKB8_1827.
6-Phospho-D-gluconate <=> D-Ribulose 5-phosphate. 6-Phospho-D-gluconate + NAD+ <=> D-Ribulose 5-phosphate + CO2 + NADH + H+ (R10221, EC 1.1.1.343). Catalysed by 6-phosphogluconate dehydrogenase: LACWKB8_1827.
beta-D-Glucose 6-phosphate <=> D-Glucono-1,5-lactone 6-phosphate. beta-D-Glucose 6-phosphate + NAD+ <=> D-Glucono-1,5-lactone 6-phosphate + NADH + H+ (R10907, EC 1.1.1.363). Catalysed by glucose-6-phosphate 1-dehydrogenase: LACWKB8_1275.
alpha-D-Glucose 6-phosphate <=> beta-D-Fructose 6-phosphate (R02740, EC 5.3.1.9). Catalysed by glucose-6-phosphate isomerase: LACWKB8_0757.
alpha-D-Glucose 6-phosphate <=> D-Fructose 6-phosphate (R13199, EC 5.3.1.9). Catalysed by glucose-6-phosphate isomerase: LACWKB8_0757.
D-Glucose 1-phosphate <=> D-Glucose 6-phosphate (R08639, EC 5.4.2.2). Catalysed by phosphoglucomutase: LACWKB8_0667.
D-Glucose 6-phosphate <=> D-Glucose. ATP + D-Glucose <=> ADP + D-Glucose 6-phosphate (R00299, EC 2.7.1.2). Catalysed by glucokinase: LACWKB8_0031.
D-Glucose 6-phosphate <=> D-Fructose 6-phosphate (R00771, EC 5.3.1.9). Catalysed by glucose-6-phosphate isomerase: LACWKB8_0757.
Penicillin <=> Penicilloic acid. Penicillin + H2O <=> Penicilloic acid (R06363, EC 3.5.2.6). Catalysed by beta-lactamase class A: LACWKB8_0375.
Aminofructose 6-phosphate <=> Iminoerythrose 4-phosphate. Aminofructose 6-phosphate + D-Ribose 5-phosphate <=> Iminoerythrose 4-phosphate + Sedoheptulose 7-phosphate (R06590, EC 2.2.1.1). Catalysed by transketolase: LACWKB8_1460, LACWKB8_1724, LACWKB8_1725, LACWKB8_1788.
AMP <=> ADP. ATP + AMP <=> 2 ADP (R00127, EC 2.7.4.3). Catalysed by adenylate kinase: LACWKB8_1382.
IMP <=> Xanthosine 5'-phosphate. IMP + NAD+ + H2O <=> Xanthosine 5'-phosphate + NADH + H+ (R01130, EC 1.1.1.205). Catalysed by IMP dehydrogenase: LACWKB8_0715.
Xanthosine 5'-phosphate <=> Xanthine. Xanthosine 5'-phosphate + Diphosphate <=> Xanthine + 5-Phospho-alpha-D-ribose 1-diphosphate (R02142, EC 2.4.2.22, 2.4.2.8). Catalysed by hypoxanthine phosphoribosyltransferase: LACWKB8_0521; xanthine phosphoribosyltransferase: LACWKB8_1455.
L-Asparagine <=> L-Aspartate. ATP + L-Aspartate + Ammonia <=> AMP + Diphosphate + L-Asparagine (R00483, EC 6.3.1.1). Catalysed by aspartate--ammonia ligase: LACWKB8_0169.
L-Asparagine <=> L-Aspartate. L-Asparagine + H2O <=> L-Aspartate + Ammonia (R00485, EC 3.5.1.1). Catalysed by L-asparaginase: LACWKB8_1591.
L-Asparagine <=> L-Aspartate. ATP + L-Aspartate + L-Glutamine + H2O <=> AMP + Diphosphate + L-Asparagine + L-Glutamate (R00578, EC 6.3.5.4). Catalysed by asparagine synthase (glutamine-hydrolysing): LACWKB8_1619.
(S)-Lactate <=> Pyruvate. (S)-Lactate + NAD+ <=> Pyruvate + NADH + H+ (R00703, EC 1.1.1.27). Catalysed by L-lactate dehydrogenase: LACWKB8_1018, LACWKB8_1441.
L-Leucine <=> 4-Methyl-2-oxopentanoate. L-Leucine + 2-Oxoglutarate <=> 4-Methyl-2-oxopentanoate + L-Glutamate (R01090, EC 2.6.1.42). Catalysed by branched-chain amino acid aminotransferase: LACWKB8_1790.
alpha-D-Glucose <=> beta-D-Glucose (R01602, EC 5.1.3.3). Catalysed by aldose 1-epimerase: LACWKB8_0037.
beta-D-Glucose <=> beta-D-Glucose 6-phosphate. ATP + beta-D-Glucose <=> ADP + beta-D-Glucose 6-phosphate (R01600, EC 2.7.1.2). Catalysed by glucokinase: LACWKB8_0031.
Apo-[acyl-carrier protein] <=> Acyl-carrier protein. CoA + Apo-[acyl-carrier protein] <=> Adenosine 3',5'-bisphosphate + Acyl-carrier protein (R01625, EC 2.7.8.7). Catalysed by holo-[acyl-carrier protein] synthase: LACWKB8_1430.
alpha-D-Glucose <=> alpha-D-Glucose 6-phosphate. ATP + alpha-D-Glucose <=> ADP + alpha-D-Glucose 6-phosphate (R01786, EC 2.7.1.2). Catalysed by glucokinase: LACWKB8_0031.
N6-Acetyl-LL-2,6-diaminoheptanedioate <=> LL-2,6-Diaminoheptanedioate. N6-Acetyl-LL-2,6-diaminoheptanedioate + H2O <=> Acetate + LL-2,6-Diaminoheptanedioate (R02733, EC 3.5.1.47). Catalysed by N-acetyldiaminopimelate deacetylase: LACWKB8_1763.
(S)-3-Hydroxybutanoyl-CoA <=> Crotonoyl-CoA. (S)-3-Hydroxybutanoyl-CoA <=> Crotonoyl-CoA + H2O (R03026, EC 4.2.1.150). Catalysed by short-chain-enoyl-CoA hydratase: LACWKB8_0105.
1-(5'-Phosphoribosyl)-5-amino-4-(N-succinocarboxamide)-imidazole <=> 1-(5'-Phosphoribosyl)-5-amino-4-imidazolecarboxamide. 1-(5'-Phosphoribosyl)-5-amino-4-(N-succinocarboxamide)-imidazole <=> Fumarate + 1-(5'-Phosphoribosyl)-5-amino-4-imidazolecarboxamide (R04559, EC 4.3.2.2). Catalysed by adenylosuccinate lyase: LACWKB8_1753.
N6-Acetyl-LL-2,6-diaminoheptanedioate <=> N-Acetyl-L-2-amino-6-oxopimelate. N6-Acetyl-LL-2,6-diaminoheptanedioate + 2-Oxoglutarate <=> N-Acetyl-L-2-amino-6-oxopimelate + L-Glutamate (R04467, EC 2.6.1.-). Catalysed by aminotransferase: LACWKB8_1760.
UDP-glucose <=> D-Glucose 1-phosphate. UTP + D-Glucose 1-phosphate <=> Diphosphate + UDP-glucose (R00289, EC 2.7.7.9). Catalysed by UTP--glucose-1-phosphate uridylyltransferase: LACWKB8_0613.
D-Fructose <=> D-Fructose 6-phosphate. ATP + D-Fructose <=> ADP + D-Fructose 6-phosphate (R00760, EC 2.7.1.4). Catalysed by fructokinase: LACWKB8_1464.
Sinigrin-6-phosphate + H2O <=> Allyl isothiocyanate + Sulfate + D-Glucose 6-phosphate (R13792, EC 3.2.1.86). Catalysed by 6-phospho-beta-glucosidase: LACWKB8_0532, LACWKB8_1119, LACWKB8_1357, LACWKB8_1439, LACWKB8_1694.

[Other genes on the map]
LACWKB8_1135: Phosphate:acyl-ACP acyltransferase PlsX [K03621; EC 2.3.1.274]

[Modules complete in this genome]
C10-C20 isoprenoid biosynthesis, bacteria (M00364)

[Related pathways]
Glycolysis / Gluconeogenesis; Pentose phosphate pathway; Ascorbate and aldarate metabolism; Ubiquinone and other terpenoid-quinone biosynthesis; Purine metabolism; Alanine, aspartate and glutamate metabolism; Glycine, serine and threonine metabolism; Monobactam biosynthesis; Cysteine and methionine metabolism; Valine, leucine and isoleucine degradation; Valine, leucine and isoleucine biosynthesis; Lysine biosynthesis; Cyanoamino acid metabolism; Starch and sucrose metabolism; Streptomycin biosynthesis; Glycerophospholipid metabolism; Glyoxylate and dicarboxylate metabolism; Butanoate metabolism; Riboflavin metabolism; Pantothenate and CoA biosynthesis; Porphyrin metabolism; Terpenoid backbone biosynthesis
